Mus musculus (BaloniLab/iMiceBrain): Fatty acid oxidation (part 2 of 6)
Organism: Mus musculus
850 reactions and 84 genes.

- 3,6,9-Dodecatrienoyl Coenzyme A => 2,6,9-Dodecatrienoyl Coenzyme A in the mitochondrion. Isomerization (C12:3), Mitochondrial, encoded by Eci1.
- Water + Coenzyme A + Nicotinamide Adenine Dinucleotide + 2,6,9-Dodecatrienoyl Coenzyme A => Proton + Nicotinamide Adenine Dinucleotide - Reduced + Acetyl Coenzyme A + 4,7-Decadienoyl Coenzyme A in the mitochondrion. Fatty Acid Beta Oxidation (C12:3->C10:2), Mitochondrial, encoded by Echs1 and Hadh and Acaa2.
- Flavin Adenine Dinucleotide Oxidized + 4,7-Decadienoyl Coenzyme A => Flavin Adenine Dinucleotide Reduced + 2,4,7-Decatrienoyl Coenzyme A in the mitochondrion. Fatty Acid Beta Oxidation (C10:2->C10:3), Mitochondrial, encoded by Acadm.
- Proton + Nicotinamide Adenine Dinucleotide Phosphate - Reduced + 2,4,7-Decatrienoyl Coenzyme A => Nicotinamide Adenine Dinucleotide Phosphate + 3,7-Decadienoyl Coenzyme A in the mitochondrion. Fatty Acid Beta Oxidation (C10:3->C10:2), Mitochondrial, encoded by Decr1.
- 3,7-Decadienoyl Coenzyme A => 2,7-Decadienoyl Coenzyme A in the mitochondrion. Isomerization (C10:2), Mitochondrial, encoded by Eci1.
- Water + Coenzyme A + Nicotinamide Adenine Dinucleotide + 2,7-Decadienoyl Coenzyme A => Proton + Nicotinamide Adenine Dinucleotide - Reduced + Acetyl Coenzyme A + 5-Octenoyl Coenzyme A in the mitochondrion. Fatty Acid Beta Oxidation (C10:2->C8:1), Mitochondrial, encoded by Echs1 and Hadh and Acaa2.
- Water + Coenzyme A + Nicotinamide Adenine Dinucleotide + Flavin Adenine Dinucleotide Oxidized + 5-Octenoyl Coenzyme A => Proton + Nicotinamide Adenine Dinucleotide - Reduced + Acetyl Coenzyme A + Flavin Adenine Dinucleotide Reduced + 3-Hexenoyl Coenzyme A in the mitochondrion. Fatty Acid Beta Oxidation (C8:1->C6:1), Mitochondrial, encoded by Acadm and Echs1 and Hadh and Acaa2.
- 3-Hexenoyl Coenzyme A => Trans-Hex-2-Enoyl Coenzyme A in the mitochondrion. Isomerization (C6:1), Mitochondrial, encoded by Eci1.
- 8 Water + 8 Coenzyme A + 8 Nicotinamide Adenine Dinucleotide + 4 Flavin Adenine Dinucleotide Oxidized + Stearidonoyl Coenzyme A => 8 Proton + 8 Nicotinamide Adenine Dinucleotide - Reduced + 9 Acetyl Coenzyme A + 4 Flavin Adenine Dinucleotide Reduced in the mitochondrion. Enoyl Coenzyme A Hydratase, encoded by Acaa1b or Hsd17b10 or Acadvl or Hadha or Acadl or Acadm or Echs1 or Hadhb or Hadh or Acaa2 or Acad9.
- 9 Water + 9 Coenzyme A + 9 Nicotinamide Adenine Dinucleotide + 4 Flavin Adenine Dinucleotide Oxidized + Eicosa-5,8,11,14,17-All-Cis-Pentaenoyl Coenzyme A => 9 Proton + 9 Nicotinamide Adenine Dinucleotide - Reduced + 10 Acetyl Coenzyme A + 4 Flavin Adenine Dinucleotide Reduced in the mitochondrion. Enoyl Coenzyme A Hydratase, encoded by Acaa1b or Hsd17b10 or Acadvl or Hadha or Acadl or Acadm or Echs1 or Hadhb or Hadh or Acaa2 or Acad9.
- 6 Water + 6 Coenzyme A + 6 Nicotinamide Adenine Dinucleotide + 6 Flavin Adenine Dinucleotide Oxidized + Pentadecanoyl Coenzyme A => 6 Proton + 6 Nicotinamide Adenine Dinucleotide - Reduced + 6 Acetyl Coenzyme A + Propanoyl Coenzyme A + 6 Flavin Adenine Dinucleotide Reduced in the mitochondrion. Beta oxidation of long chain fatty acid (odd chain), encoded by Acads or Acadm.
- Coenzyme A + 3-Oxo-(2S)-Methylisocapryloyl Coenzyme A <=> Propanoyl Coenzyme A + 4-Methyl-Pentanoyl Coenzyme A in the mitochondrion. Acetyl Coenzyme A C-Acyltransferase, encoded by Acaa2 or Hadhb or Hadha.
- Flavin Adenine Dinucleotide Oxidized + 4-Methyl-Pentanoyl Coenzyme A <=> Flavin Adenine Dinucleotide Reduced + 4-Methyl-Trans-2-Pentenoyl Coenzyme A in the mitochondrion. RE3186M, encoded by Acadm or Acadl or Acadsb.
- Water + 4-Methyl-Trans-2-Pentenoyl Coenzyme A <=> 3(S)-Hydroxy-4-Methyl-Pentanoyl Coenzyme A in the mitochondrion. Enoyl Coenzyme A Hydratase, encoded by Echs1 or Hadha or Ehhadh or Hadhb.
- Nicotinamide Adenine Dinucleotide + 3(S)-Hydroxy-4-Methyl-Pentanoyl Coenzyme A <=> Proton + Nicotinamide Adenine Dinucleotide - Reduced + 3-Oxo-4-Methyl-Pentanoyl Coenzyme A in the mitochondrion. 3-Hydroxyacyl Coenzyme A Dehydrogenase, encoded by Hadha or Hsd17b4 or Ehhadh or Hadh or Hsd17b10 or Hadhb.
- Water + Coenzyme A + Nicotinamide Adenine Dinucleotide + Flavin Adenine Dinucleotide Oxidized + Pentadecanoyl Coenzyme A => Proton + Nicotinamide Adenine Dinucleotide - Reduced + Acetyl Coenzyme A + Flavin Adenine Dinucleotide Reduced + Tridecanoyl Coenzyme A in the mitochondrion. Fatty Acid Beta Oxidation (C15->C13), Mitochondrial, encoded by Acadvl and Hadha and Hadhb.
- Water + Coenzyme A + Nicotinamide Adenine Dinucleotide + Flavin Adenine Dinucleotide Oxidized + Tridecanoyl Coenzyme A => Proton + Nicotinamide Adenine Dinucleotide - Reduced + Acetyl Coenzyme A + Flavin Adenine Dinucleotide Reduced + Undecanoyl Coenzyme A in the mitochondrion. Fatty Acid Beta Oxidation (C13->C11), Mitochondrial, encoded by Acadvl and Hadha and Hadhb.
- Water + Coenzyme A + Nicotinamide Adenine Dinucleotide + Flavin Adenine Dinucleotide Oxidized + Undecanoyl Coenzyme A => Proton + Nicotinamide Adenine Dinucleotide - Reduced + Acetyl Coenzyme A + Flavin Adenine Dinucleotide Reduced + Nonanoyl Coenzyme A in the mitochondrion. Fatty Acid Beta Oxidation (C11->C9), Mitochondrial, encoded by Acadm and Echs1 and Hadh and Acaa2.
- Water + Coenzyme A + Nicotinamide Adenine Dinucleotide + Flavin Adenine Dinucleotide Oxidized + Nonanoyl Coenzyme A => Proton + Nicotinamide Adenine Dinucleotide - Reduced + Acetyl Coenzyme A + Flavin Adenine Dinucleotide Reduced + Heptanoyl Coenzyme A in the mitochondrion. Fatty Acid Beta Oxidation (C9->C7), Mitochondrial, encoded by Acadm and Echs1 and Hadh and Acaa2.
- Water + Coenzyme A + Nicotinamide Adenine Dinucleotide + Flavin Adenine Dinucleotide Oxidized + Heptanoyl Coenzyme A => Proton + Nicotinamide Adenine Dinucleotide - Reduced + Acetyl Coenzyme A + Flavin Adenine Dinucleotide Reduced + Pentanoyl Coenzyme A in the mitochondrion. Fatty Acid Beta Oxidation (C7->C5), Mitochondrial, encoded by Acadm and Echs1 and Hadh and Acaa2.
- Water + Coenzyme A + Nicotinamide Adenine Dinucleotide + Flavin Adenine Dinucleotide Oxidized + Pentanoyl Coenzyme A => Proton + Nicotinamide Adenine Dinucleotide - Reduced + Acetyl Coenzyme A + Propanoyl Coenzyme A + Flavin Adenine Dinucleotide Reduced in the mitochondrion. Fatty Acid Beta Oxidation (C5->C3), Mitochondrial, encoded by Acads and Echs1 and Hadh and Acaa2.
- Flavin Adenine Dinucleotide Oxidized + Pentadecanoyl Coenzyme A => Flavin Adenine Dinucleotide Reduced + (2E)-Pentadecenoyl Coenzyme A in the mitochondrion. Medium-Chain Acyl Coenzyme A Dehydrogenase, encoded by Acadvl or Acadl or Acadm or Acad9.
- Water + (2E)-Pentadecenoyl Coenzyme A => 3-Hydroxypentadecanoyl Coenzyme A in the mitochondrion. Enoyl Coenzyme A Hydratase, encoded by Hadha or Echs1.
- Nicotinamide Adenine Dinucleotide + 3-Hydroxypentadecanoyl Coenzyme A => Proton + Nicotinamide Adenine Dinucleotide - Reduced + 3-Oxopentadecanoyl Coenzyme A in the mitochondrion. 3-Hydroxyacyl Coenzyme A Dehydrogenase, encoded by Hsd17b10 or Hadha or Hadh.
- Coenzyme A + 3-Oxopentadecanoyl Coenzyme A => Acetyl Coenzyme A + Tridecanoyl Coenzyme A in the mitochondrion. Acetyl Coenzyme A C-Acyltransferase, encoded by Hadha or Hadhb or Acaa2.
- Flavin Adenine Dinucleotide Oxidized + Tridecanoyl Coenzyme A => Flavin Adenine Dinucleotide Reduced + (2E)-Tridecenoyl Coenzyme A in the mitochondrion. Medium-Chain Acyl Coenzyme A Dehydrogenase, encoded by Acadvl or Acadl or Acadm or Acad9.
- Water + (2E)-Tridecenoyl Coenzyme A => 3-Hydroxytridecanoyl Coenzyme A in the mitochondrion. Enoyl Coenzyme A Hydratase, encoded by Hadha or Echs1.
- Nicotinamide Adenine Dinucleotide + 3-Hydroxytridecanoyl Coenzyme A => Proton + Nicotinamide Adenine Dinucleotide - Reduced + 3-Oxotridecanoyl Coenzyme A in the mitochondrion. 3-Hydroxyacyl Coenzyme A Dehydrogenase, encoded by Hsd17b10 or Hadha or Hadh.
- Coenzyme A + 3-Oxotridecanoyl Coenzyme A => Acetyl Coenzyme A + Undecanoyl Coenzyme A in the mitochondrion. Acetyl Coenzyme A C-Acyltransferase, encoded by Hadha or Hadhb or Acaa2.
- Flavin Adenine Dinucleotide Oxidized + Undecanoyl Coenzyme A => Flavin Adenine Dinucleotide Reduced + (2E)-Undecenoyl Coenzyme A in the mitochondrion. Medium-Chain Acyl Coenzyme A Dehydrogenase, encoded by Acadm or Acad9.
- Water + (2E)-Undecenoyl Coenzyme A => 3-Hydroxyundecanoyl Coenzyme A in the mitochondrion. Enoyl Coenzyme A Hydratase, encoded by Hadha or Echs1.
- Nicotinamide Adenine Dinucleotide + 3-Hydroxyundecanoyl Coenzyme A => Proton + Nicotinamide Adenine Dinucleotide - Reduced + 3-Oxoundecanoyl Coenzyme A in the mitochondrion. 3-Hydroxyacyl Coenzyme A Dehydrogenase, encoded by Hsd17b10 or Hadha or Hadh.
- Coenzyme A + 3-Oxoundecanoyl Coenzyme A => Acetyl Coenzyme A + Nonanoyl Coenzyme A in the mitochondrion. Acetyl Coenzyme A C-Acyltransferase, encoded by Hadha or Hadhb or Acaa2.
- Flavin Adenine Dinucleotide Oxidized + Nonanoyl Coenzyme A => Flavin Adenine Dinucleotide Reduced + (2E)-Nonenoyl Coenzyme A in the mitochondrion. Medium-Chain Acyl Coenzyme A Dehydrogenase, encoded by Acadm or Acad9.
- Water + (2E)-Nonenoyl Coenzyme A => 3-Hydroxynonanoyl Coenzyme A in the mitochondrion. Enoyl Coenzyme A Hydratase, encoded by Hadha or Echs1.
- Nicotinamide Adenine Dinucleotide + 3-Hydroxynonanoyl Coenzyme A => Proton + Nicotinamide Adenine Dinucleotide - Reduced + 3-Oxononanoyl Coenzyme A in the mitochondrion. 3-Hydroxyacyl Coenzyme A Dehydrogenase, encoded by Hsd17b10 or Hadha or Hadh.
- Coenzyme A + 3-Oxononanoyl Coenzyme A => Acetyl Coenzyme A + Heptanoyl Coenzyme A in the mitochondrion. Acetyl Coenzyme A C-Acyltransferase, encoded by Hadha or Hadhb or Acaa2.
- Flavin Adenine Dinucleotide Oxidized + Heptanoyl Coenzyme A => Flavin Adenine Dinucleotide Reduced + (2E)-Heptenoyl Coenzyme A in the mitochondrion. Medium-Chain Acyl Coenzyme A Dehydrogenase, encoded by Acadm or Acad9.
- Water + (2E)-Heptenoyl Coenzyme A => 3-Hydroxyheptanoyl Coenzyme A in the mitochondrion. Enoyl Coenzyme A Hydratase, encoded by Hadha or Echs1.
- Nicotinamide Adenine Dinucleotide + 3-Hydroxyheptanoyl Coenzyme A => Proton + Nicotinamide Adenine Dinucleotide - Reduced + 3-Oxoheptanoyl Coenzyme A in the mitochondrion. 3-Hydroxyacyl Coenzyme A Dehydrogenase, encoded by Hsd17b10 or Hadha or Hadh.
- Coenzyme A + 3-Oxoheptanoyl Coenzyme A => Acetyl Coenzyme A + Pentanoyl Coenzyme A in the mitochondrion. Acetyl Coenzyme A C-Acyltransferase, encoded by Hadha or Hadhb or Acaa2.
- Flavin Adenine Dinucleotide Oxidized + Pentanoyl Coenzyme A => Flavin Adenine Dinucleotide Reduced + (2E)-Pentenoyl Coenzyme A in the mitochondrion. 2-Methyl-Branched-Chain-Enoyl Coenzyme A Reductase, encoded by Acadsb.
- Water + (2E)-Pentenoyl Coenzyme A => 3-Hydroxypentanoyl Coenzyme A in the mitochondrion. Enoyl Coenzyme A Hydratase, encoded by Hadha or Echs1.
- Nicotinamide Adenine Dinucleotide + 3-Hydroxypentanoyl Coenzyme A => Proton + Nicotinamide Adenine Dinucleotide - Reduced + 3-Oxopentanoyl Coenzyme A in the mitochondrion. 3-Hydroxyacyl Coenzyme A Dehydrogenase, encoded by Hsd17b10 or Hadha or Hadh.
- Coenzyme A + 3-Oxopentanoyl Coenzyme A => Acetyl Coenzyme A + Propanoyl Coenzyme A in the mitochondrion. Acetyl Coenzyme A C-Acyltransferase, encoded by Hadha or Hadhb or Acaa2.
- 2 Oxygen + 5 Water + 5 Coenzyme A + 5 Nicotinamide Adenine Dinucleotide + Gamma-Linolenoyl Coenzyme A => 5 Proton + 5 Nicotinamide Adenine Dinucleotide - Reduced + 5 Acetyl Coenzyme A + 2 Hydrogen Peroxide + Octanoyl Coenzyme A (N-C8:0 Coenzyme A) in the mitochondrion. Beta oxidation of fatty acid, encoded by Acadm or Acads.
- Water + Coenzyme A + Nicotinamide Adenine Dinucleotide + Flavin Adenine Dinucleotide Oxidized + Gamma-Linolenoyl Coenzyme A => Proton + Nicotinamide Adenine Dinucleotide - Reduced + Acetyl Coenzyme A + Flavin Adenine Dinucleotide Reduced + 4,7,10-Hexadecatrienoyl Coenzyme A in the mitochondrion. Fatty Acid Beta Oxidation (C18:3->C16:3), Mitochondrial, encoded by Acadvl and Hadha and Hadhb.
- Flavin Adenine Dinucleotide Oxidized + 4,7,10-Hexadecatrienoyl Coenzyme A => Flavin Adenine Dinucleotide Reduced + 2,4,7,10-Hexadecatetraenoyl Coenzyme A in the mitochondrion. Fatty Acid Beta Oxidation (C16:3->C16:4), Mitochondrial, encoded by Acadvl.
- Proton + Nicotinamide Adenine Dinucleotide Phosphate - Reduced + 2,4,7,10-Hexadecatetraenoyl Coenzyme A => Nicotinamide Adenine Dinucleotide Phosphate + 3,7,10-Hexadecatrienoyl Coenzyme A in the mitochondrion. Fatty Acid Beta Oxidation (C16:4->C16:3), Mitochondrial, encoded by Decr1.
- 3,7,10-Hexadecatrienoyl Coenzyme A => 2,7,10-Hexadecatrienoyl Coenzyme A in the mitochondrion. Isomerization (C16:3), Mitochondrial, encoded by Eci1.
- Water + Coenzyme A + Nicotinamide Adenine Dinucleotide + 2,7,10-Hexadecatrienoyl Coenzyme A => Proton + Nicotinamide Adenine Dinucleotide - Reduced + Acetyl Coenzyme A + 5,8-Tetradecadienoyl Coenzyme A in the mitochondrion. Fatty Acid Beta Oxidation (C16:3->C14:2), Mitochondrial, encoded by Hadha and Hadhb.
- Water + Coenzyme A + Nicotinamide Adenine Dinucleotide + Flavin Adenine Dinucleotide Oxidized + 5,8-Tetradecadienoyl Coenzyme A => Proton + Nicotinamide Adenine Dinucleotide - Reduced + Acetyl Coenzyme A + Flavin Adenine Dinucleotide Reduced + 3,6-Dodecadienoyl Coenzyme A in the mitochondrion. Fatty Acid Beta Oxidation (C14:2->C12:2), Mitochondrial, encoded by Acadvl and Hadha and Hadhb.
- 3,6-Dodecadienoyl Coenzyme A => 2,6-Dodecadienoyl Coenzyme A in the mitochondrion. Isomerization (C12:2), Mitochondrial, encoded by Eci1.
- Water + Coenzyme A + Nicotinamide Adenine Dinucleotide + 2,6-Dodecadienoyl Coenzyme A => Proton + Nicotinamide Adenine Dinucleotide - Reduced + Acetyl Coenzyme A + 4-Decenoyl Coenzyme A in the mitochondrion. Fatty Acid Beta Oxidation (C12:2->C10:1), Mitochondrial, encoded by Echs1 and Hadh and Acaa2.
- 5 Water + 5 Coenzyme A + 5 Nicotinamide Adenine Dinucleotide + 2 Flavin Adenine Dinucleotide Oxidized + Alpha-Linolenoyl Coenzyme A => 5 Proton + 5 Nicotinamide Adenine Dinucleotide - Reduced + 5 Acetyl Coenzyme A + 2 Flavin Adenine Dinucleotide Reduced + Octanoyl Coenzyme A (N-C8:0 Coenzyme A) in the mitochondrion. Beta oxidation of fatty acid, encoded by Acadm or Acads.
- Water + Coenzyme A + Nicotinamide Adenine Dinucleotide + Flavin Adenine Dinucleotide Oxidized + Alpha-Linolenoyl Coenzyme A => Proton + Nicotinamide Adenine Dinucleotide - Reduced + Acetyl Coenzyme A + Flavin Adenine Dinucleotide Reduced + 7,10,13-Hexadecatrienoyl Coenzyme A in the mitochondrion. Fatty Acid Beta Oxidation (C18:3->C16:3), Mitochondrial, encoded by Acadvl and Hadha and Hadhb.
- Water + Coenzyme A + Nicotinamide Adenine Dinucleotide + Flavin Adenine Dinucleotide Oxidized + 7,10,13-Hexadecatrienoyl Coenzyme A => Proton + Nicotinamide Adenine Dinucleotide - Reduced + Acetyl Coenzyme A + Flavin Adenine Dinucleotide Reduced + 5,8,11-Tetradecatrienoyl Coenzyme A in the mitochondrion. Fatty Acid Beta Oxidation (C16:3->C14:3), Mitochondrial, encoded by Acadvl and Hadha and Hadhb.
- Water + 7,10,13-Hexadecatrienoyl Coenzyme A => Proton + Coenzyme A + (Z,Z,Z)-7,10,13-Hexadecatrienoic Acid in the mitochondrion. Hydrolysis of 7, 10, 13-Hexadecatrienoylcoa to 7, 10, 13-Hexadecatrienoic Acid, encoded by Acot2 or Acot7 or Acot8 or Acot13.
- 8 Water + 8 Coenzyme A + 8 Nicotinamide Adenine Dinucleotide + 5 Flavin Adenine Dinucleotide Oxidized + Alpha-Linolenoyl Coenzyme A => 8 Proton + 8 Nicotinamide Adenine Dinucleotide - Reduced + 9 Acetyl Coenzyme A + 5 Flavin Adenine Dinucleotide Reduced in the mitochondrion. Enoyl Coenzyme A Hydratase, encoded by Acaa1b or Hsd17b10 or Acadvl or Hadha or Acadl or Acadm or Echs1 or Hadhb or Hadh or Acaa2 or Acad9.
- 5 Water + 5 Coenzyme A + 5 Nicotinamide Adenine Dinucleotide + 3 Flavin Adenine Dinucleotide Oxidized + Linoleic Coenzyme A => 5 Proton + 5 Nicotinamide Adenine Dinucleotide - Reduced + 5 Acetyl Coenzyme A + 3 Flavin Adenine Dinucleotide Reduced + Octanoyl Coenzyme A (N-C8:0 Coenzyme A) in the mitochondrion. Beta oxidation of fatty acid, encoded by Acadm or Acads.
- Flavin Adenine Dinucleotide Oxidized + Linoleic Coenzyme A <=> Flavin Adenine Dinucleotide Reduced + Trans,Cis,Cis-2,9,12-Octadecatrienoyl Coenzyme A in the mitochondrion. RE1516M, encoded by Acadl or Acox1.
- Water + Trans,Cis,Cis-2,9,12-Octadecatrienoyl Coenzyme A <=> (3S)-3-Hydroxylinoleoyl Coenzyme A in the mitochondrion. Enoyl Coenzyme A Hydratase, encoded by Echs1 or Hadha or Ehhadh or Hadhb.
- Nicotinamide Adenine Dinucleotide + (3S)-3-Hydroxylinoleoyl Coenzyme A => Proton + Nicotinamide Adenine Dinucleotide - Reduced + 3-Oxolinoleoyl Coenzyme A in the mitochondrion. 3-Hydroxyacyl Coenzyme A Dehydrogenase, encoded by Hadha or Hsd17b4 or Ehhadh or Hadh or Hsd17b10 or Hadhb.
- Water + Coenzyme A + Nicotinamide Adenine Dinucleotide + Flavin Adenine Dinucleotide Oxidized + Linoleic Coenzyme A => Proton + Nicotinamide Adenine Dinucleotide - Reduced + Acetyl Coenzyme A + Flavin Adenine Dinucleotide Reduced + 7,10-Hexadecadienoyl Coenzyme A in the mitochondrion. Fatty Acid Beta Oxidation (C18:2->C16:2), Mitochondrial, encoded by Acadvl and Hadha and Hadhb.
- Water + Coenzyme A + Nicotinamide Adenine Dinucleotide + Flavin Adenine Dinucleotide Oxidized + 7,10-Hexadecadienoyl Coenzyme A => Proton + Nicotinamide Adenine Dinucleotide - Reduced + Acetyl Coenzyme A + Flavin Adenine Dinucleotide Reduced + 5,8-Tetradecadienoyl Coenzyme A in the mitochondrion. Fatty Acid Beta Oxidation (C16:2->C14:2), Mitochondrial, encoded by Acadvl and Hadha and Hadhb.
- Water + Flavin Adenine Dinucleotide Oxidized + Linoleic Coenzyme A => Flavin Adenine Dinucleotide Reduced + 3-Hydroxyoctadecadienoyl Coenzyme A in the mitochondrion. Fatty Acid Beta Oxidation (C18:2->C18:2Oh), Mitochondrial, encoded by Acadvl and Hadha.
- 3-Hydroxyoctadecadienoyl Coenzyme A [mitochondrion] <=> 3-Hydroxyoctadecadienoyl Coenzyme A [cytoplasm]. Transport of 3-Hydroxyoctadecadienoyl Coenzyme A from Mitochondria into Cytosol, encoded by Dbi.
- L-Carnitine + 3-Hydroxyoctadecadienoyl Coenzyme A <=> Coenzyme A + 3-Hydroxyoctadecadienoylcarnitine in the cytoplasm. Production of 3-Hydroxyoctadecadienoylcarnitine, encoded by Cpt1a or Cpt1b or Cpt1c.
- 3-Hydroxyoctadecadienoylcarnitine [cytoplasm] => 3-Hydroxyoctadecadienoylcarnitine [extracellular]. Transport of 3-Hydroxyoctadecadienoyl Carnitine into Extra Cellular Space, no gene assigned.
- 5 Water + 5 Coenzyme A + 5 Nicotinamide Adenine Dinucleotide + 3 Flavin Adenine Dinucleotide Oxidized + (6Z,9Z)-Octadecadienoyl Coenzyme A => 5 Proton + 5 Nicotinamide Adenine Dinucleotide - Reduced + 5 Acetyl Coenzyme A + 3 Flavin Adenine Dinucleotide Reduced + Octanoyl Coenzyme A (N-C8:0 Coenzyme A) in the mitochondrion. Beta oxidation of fatty acid, encoded by Acadm or Acads.
- Water + Coenzyme A + Nicotinamide Adenine Dinucleotide + Flavin Adenine Dinucleotide Oxidized + (6Z,9Z)-Octadecadienoyl Coenzyme A => Proton + Nicotinamide Adenine Dinucleotide - Reduced + Acetyl Coenzyme A + Flavin Adenine Dinucleotide Reduced + Trans7,10-Hexadecadienoyl Coenzyme A in the mitochondrion. Fatty Acid Beta Oxidation Trans (C18:2->C16:2), Mitochondrial, encoded by Acadvl and Hadha and Hadhb.
- Water + Flavin Adenine Dinucleotide Oxidized + Trans7,10-Hexadecadienoyl Coenzyme A => Flavin Adenine Dinucleotide Reduced + 3-Hydroxy Trans7,10-Hexadecadienoyl Coenzyme A in the mitochondrion. Fatty Acid Beta Oxidation (C16:2->C16:2Oh), Mitochondrial, encoded by Acadvl and Hadha.
- 3-Hydroxy Trans7,10-Hexadecadienoyl Coenzyme A [mitochondrion] <=> 3-Hydroxy Trans7,10-Hexadecadienoyl Coenzyme A [cytoplasm]. Transport of 3-Hydroxy Trans7, 10-Hexadecadienoylcoa from Mitochondria into Cytosol, encoded by Dbi.
- L-Carnitine + 3-Hydroxy Trans7,10-Hexadecadienoyl Coenzyme A <=> Coenzyme A + 3-Hydroxy Trans7,10-Hexadecadienoyl Carnitine in the cytoplasm. Production of 3-Hydroxy Hexadecadienoyl Carnitine, encoded by Cpt1a or Cpt1b or Cpt1c.
- 3-Hydroxy Trans7,10-Hexadecadienoyl Carnitine [cytoplasm] => 3-Hydroxy Trans7,10-Hexadecadienoyl Carnitine [extracellular]. Excretion of 3-Hydroxy Trans7,10-Hexadecadienoyl Carnitine, no gene assigned.
- Water + Coenzyme A + Nicotinamide Adenine Dinucleotide + Flavin Adenine Dinucleotide Oxidized + Trans7,10-Hexadecadienoyl Coenzyme A => Proton + Nicotinamide Adenine Dinucleotide - Reduced + Acetyl Coenzyme A + Flavin Adenine Dinucleotide Reduced + Trans5,8Tetradecadienoyl Coenzyme A in the mitochondrion. Fatty Acid Beta Oxidation Trans (C16:2->C14:2), Mitochondrial, encoded by Acadvl and Hadha and Hadhb.
- Water + Flavin Adenine Dinucleotide Oxidized + Trans5,8Tetradecadienoyl Coenzyme A => Flavin Adenine Dinucleotide Reduced + 3-Hydroxy Trans5,8Tetradecadienoyl Coenzyme A in the mitochondrion. Fatty Acid Beta Oxidation (C14:2->C14:2Oh), Mitochondrial, encoded by Acadvl and Hadha.
- 3-Hydroxy Trans5,8Tetradecadienoyl Coenzyme A [mitochondrion] <=> 3-Hydroxy Trans5,8Tetradecadienoyl Coenzyme A [cytoplasm]. Transport of 3-Hydroxytetradeca Dienoyl Coenzyme A from Mitochondria into Cytosol, encoded by Dbi.
- L-Carnitine + 3-Hydroxy Trans5,8Tetradecadienoyl Coenzyme A <=> Coenzyme A + 3-Hydroxy Trans5,8Tetradecadienoyl Carnitine in the cytoplasm. Production of 3-Hydroxytetradeca Dienoyl Carnitine, encoded by Cpt1a or Cpt1b or Cpt1c.
- 3-Hydroxy Trans5,8Tetradecadienoyl Carnitine [cytoplasm] => 3-Hydroxy Trans5,8Tetradecadienoyl Carnitine [extracellular]. Excretion of 3-Hydroxy Trans5,8Tetradecadienoyl Carnitine, no gene assigned.
- Water + Coenzyme A + Nicotinamide Adenine Dinucleotide + Flavin Adenine Dinucleotide Oxidized + Trans5,8Tetradecadienoyl Coenzyme A => Proton + Nicotinamide Adenine Dinucleotide - Reduced + Acetyl Coenzyme A + Flavin Adenine Dinucleotide Reduced + Trans3,6Dodecadienoyl Coenzyme A in the mitochondrion. Fatty Acid Beta Oxidation Trans (C14:2->C12:2), Mitochondrial, encoded by Acadvl and Hadha and Hadhb.
- Trans3,6Dodecadienoyl Coenzyme A => Trans2,6Dodecadienoyl Coenzyme A in the mitochondrion. Isomerization Trans (C12:2), Mitochondrial, encoded by Eci1.
- Water + Coenzyme A + Nicotinamide Adenine Dinucleotide + Trans2,6Dodecadienoyl Coenzyme A => Proton + Nicotinamide Adenine Dinucleotide - Reduced + Acetyl Coenzyme A + Trans4Decenoyl Coenzyme A in the mitochondrion. Fatty Acid Beta Oxidation Trans (C12:2->C10:1), Mitochondrial, encoded by Echs1 and Hadh and Acaa2.
- Flavin Adenine Dinucleotide Oxidized + Trans4Decenoyl Coenzyme A => Flavin Adenine Dinucleotide Reduced + Cis2Trans4Decadienoyl Coenzyme A in the mitochondrion. Fatty Acid Beta Oxidation Trans (C10:1->C10:2), Mitochondrial, encoded by Acadm.
- Proton + Nicotinamide Adenine Dinucleotide Phosphate - Reduced + Cis2Trans4Decadienoyl Coenzyme A => Nicotinamide Adenine Dinucleotide Phosphate + 3-Decenoyl Coenzyme A in the mitochondrion. Fatty Acid Beta Oxidation Trans (C10:2->C10:1), Mitochondrial, encoded by Decr1.
- Water + Trans7,10-Hexadecadienoyl Coenzyme A => Proton + Coenzyme A + 7Z,10Z-Hexadecadienoic Acid in the mitochondrion. Hydrolysis of Trans7, 10-Hexadecadienoylcoa to 7Z, 10Z-Hexadecadienoic Acid, encoded by Acot2 or Acot7 or Acot8 or Acot13.
- 8 Water + 8 Coenzyme A + 8 Nicotinamide Adenine Dinucleotide + 6 Flavin Adenine Dinucleotide Oxidized + (6Z,9Z)-Octadecadienoyl Coenzyme A => 8 Proton + 8 Nicotinamide Adenine Dinucleotide - Reduced + 9 Acetyl Coenzyme A + 6 Flavin Adenine Dinucleotide Reduced in the mitochondrion. Enoyl Coenzyme A Hydratase, encoded by Acaa1b or Hsd17b10 or Acadvl or Hadha or Acadl or Acadm or Echs1 or Hadhb or Hadh or Acaa2 or Acad9.
- 7 Water + 7 Coenzyme A + 7 Nicotinamide Adenine Dinucleotide + 7 Flavin Adenine Dinucleotide Oxidized + Heptadecanoyl Coenzyme A => 7 Proton + 7 Nicotinamide Adenine Dinucleotide - Reduced + 7 Acetyl Coenzyme A + Propanoyl Coenzyme A + 7 Flavin Adenine Dinucleotide Reduced in the mitochondrion. Beta oxidation of long chain fatty acid (odd chain), encoded by Acadm.
- Water + Coenzyme A + Nicotinamide Adenine Dinucleotide + Flavin Adenine Dinucleotide Oxidized + Heptadecanoyl Coenzyme A => Proton + Nicotinamide Adenine Dinucleotide - Reduced + Acetyl Coenzyme A + Flavin Adenine Dinucleotide Reduced + Pentadecanoyl Coenzyme A in the mitochondrion. Beta oxidation of long chain fatty acid (odd chain), encoded by Acadvl and Hadha and Hadhb.
- Flavin Adenine Dinucleotide Oxidized + Heptadecanoyl Coenzyme A => Flavin Adenine Dinucleotide Reduced + Trans-Delta-2-Heptadecanoyl Coenzyme A in the mitochondrion. Dehydrogenation of Heptadecanoyl Coa, encoded by Acadl.
- Water + Trans-Delta-2-Heptadecanoyl Coenzyme A => Proton + Coenzyme A + Trans-Delta-2-Heptadecanoic Acid in the mitochondrion. Hydrolysis of Heptadecenoyl Coa, encoded by Acot2 or Acot7 or Acot8 or Acot13.
- Flavin Adenine Dinucleotide Oxidized + Heptadecanoyl Coenzyme A => Flavin Adenine Dinucleotide Reduced + (2E)-Heptadecenoyl Coenzyme A in the mitochondrion. Medium-Chain Acyl Coenzyme A Dehydrogenase, encoded by Acadvl or Acadl or Acadm or Acad9.
- Water + (2E)-Heptadecenoyl Coenzyme A => 3-Hydroxyheptadecanoyl Coenzyme A in the mitochondrion. Enoyl Coenzyme A Hydratase, encoded by Hadha or Echs1.
- Nicotinamide Adenine Dinucleotide + 3-Hydroxyheptadecanoyl Coenzyme A => Proton + Nicotinamide Adenine Dinucleotide - Reduced + 3-Oxoheptadecanoyl Coenzyme A in the mitochondrion. 3-Hydroxyacyl Coenzyme A Dehydrogenase, encoded by Hsd17b10 or Hadha or Hadh.
- Coenzyme A + 3-Oxoheptadecanoyl Coenzyme A => Acetyl Coenzyme A + Pentadecanoyl Coenzyme A in the mitochondrion. Acetyl Coenzyme A C-Acyltransferase, encoded by Hadha or Hadhb or Acaa2.
- 5 Water + 5 Coenzyme A + 5 Nicotinamide Adenine Dinucleotide + 4 Flavin Adenine Dinucleotide Oxidized + (2E)-Octadecenoyl Coenzyme A => 5 Proton + 5 Nicotinamide Adenine Dinucleotide - Reduced + 5 Acetyl Coenzyme A + 4 Flavin Adenine Dinucleotide Reduced + Octanoyl Coenzyme A (N-C8:0 Coenzyme A) in the mitochondrion. Beta oxidation  fatty acid, encoded by Acads or Acadm.
- Water + (2E)-Octadecenoyl Coenzyme A => 3-Hydroxyoctadecanoyl Coenzyme A in the mitochondrion. Enoyl Coenzyme A Hydratase, encoded by Hadha or Echs1.
- Nicotinamide Adenine Dinucleotide + 3-Hydroxyoctadecanoyl Coenzyme A => Proton + Nicotinamide Adenine Dinucleotide - Reduced + 3-Oxooctadecanoyl Coenzyme A in the mitochondrion. 3-Hydroxyacyl Coenzyme A Dehydrogenase, encoded by Hsd17b10 or Hadha or Hadh.
- Coenzyme A + 3-Oxooctadecanoyl Coenzyme A => Acetyl Coenzyme A + Palmitoyl Coenzyme A (N-C16:0 Coenzyme A) in the mitochondrion. Beta-ketoacyl CoA thiolase (18:0), encoded by Hadha or Hadhb or Acaa2.
- 7 Water + 7 Coenzyme A + 7 Nicotinamide Adenine Dinucleotide + 7 Flavin Adenine Dinucleotide Oxidized + Palmitoyl Coenzyme A (N-C16:0 Coenzyme A) => 7 Proton + 7 Nicotinamide Adenine Dinucleotide - Reduced + 8 Acetyl Coenzyme A + 7 Flavin Adenine Dinucleotide Reduced in the mitochondrion. Beta oxidation of long chain fatty acid, encoded by Acadm or Acads.
- 4 Water + 4 Coenzyme A + 4 Nicotinamide Adenine Dinucleotide + 4 Flavin Adenine Dinucleotide Oxidized + Palmitoyl Coenzyme A (N-C16:0 Coenzyme A) => 4 Proton + 4 Nicotinamide Adenine Dinucleotide - Reduced + 4 Acetyl Coenzyme A + 4 Flavin Adenine Dinucleotide Reduced + Octanoyl Coenzyme A (N-C8:0 Coenzyme A) in the mitochondrion. Beta oxidation of long chain fatty acid, encoded by Acads or Acadm.
- Proton + Nicotinamide Adenine Dinucleotide Phosphate - Reduced + Trans-Hexadec-2-Enoyl Coenzyme A <=> Nicotinamide Adenine Dinucleotide Phosphate + Palmitoyl Coenzyme A (N-C16:0 Coenzyme A) in the mitochondrion. Trans-2-enoyl-CoA reductase (NADPH) (C16:0) (EC 1.3.1.38, 1.3.1.8), encoded by Pecr or Mecr.
- Palmitoyl Coenzyme A (N-C16:0 Coenzyme A) + Ubiquinone-10 => Trans-Hexadec-2-Enoyl Coenzyme A + Ubiquinol-10 in the mitochondrion. Palmitoyl Coenzyme A:Oxygen 2-Oxidoreductase, encoded by Acadvl or Acox3 or Acadl or Acadm or Acox1.
- 4 Water + 4 Coenzyme A + 4 Nicotinamide Adenine Dinucleotide + 3 Flavin Adenine Dinucleotide Oxidized + Trans-Hexadec-2-Enoyl Coenzyme A => 4 Proton + 4 Nicotinamide Adenine Dinucleotide - Reduced + 4 Acetyl Coenzyme A + 3 Flavin Adenine Dinucleotide Reduced + Octanoyl Coenzyme A (N-C8:0 Coenzyme A) in the mitochondrion. Beta oxidation  fatty acid, encoded by Acadm or Acads.
- Water + Coenzyme A + Nicotinamide Adenine Dinucleotide + Flavin Adenine Dinucleotide Oxidized + Palmitoyl Coenzyme A (N-C16:0 Coenzyme A) => Proton + Nicotinamide Adenine Dinucleotide - Reduced + Acetyl Coenzyme A + Flavin Adenine Dinucleotide Reduced + Myristoyl Coenzyme A in the mitochondrion. Beta oxidation of long chain fatty acid, encoded by Acadvl and Hadha and Hadhb.
- Water + Flavin Adenine Dinucleotide Oxidized + Palmitoyl Coenzyme A (N-C16:0 Coenzyme A) => Flavin Adenine Dinucleotide Reduced + 3-Hydroxyhexadecanoyl Coenzyme A in the mitochondrion. Fatty Acid Beta Oxidation (C16->C16Oh), Mitochondrial, encoded by Acadvl and Hadha.
- 3-Hydroxyhexadecanoyl Coenzyme A [mitochondrion] <=> 3-Hydroxyhexadecanoyl Coenzyme A [cytoplasm]. Transport of 3-hydroxyhexadecanoylcoa from mitochondria into the cytosol, encoded by Dbi.
- L-Carnitine + 3-Hydroxyhexadecanoyl Coenzyme A <=> Coenzyme A + 3-Hydroxyhexadecanoylcarnitine in the cytoplasm. Production of 3-hydroxyhexadecanoylcarnitinec, encoded by Cpt1a or Cpt1b or Cpt1c.
- 3-Hydroxyhexadecanoylcarnitine [cytoplasm] => 3-Hydroxyhexadecanoylcarnitine [extracellular]. Transport of 3-hydroxyhexadecanoyl carnitine into extra cellular space, no gene assigned.
- Flavin Adenine Dinucleotide Oxidized + Palmitoyl Coenzyme A (N-C16:0 Coenzyme A) => Flavin Adenine Dinucleotide Reduced + Trans-Hexadec-2-Enoyl Coenzyme A in the mitochondrion. Acyl-CoA dehydrogenase (16:0), encoded by Acadvl or Acadl or Acadm or Acad9.
- Water + Coenzyme A + Nicotinamide Adenine Dinucleotide + Flavin Adenine Dinucleotide Oxidized + (8Z,11Z,14Z,17Z)-Eicosatetraenoyl Coenzyme A => Proton + Nicotinamide Adenine Dinucleotide - Reduced + Acetyl Coenzyme A + Flavin Adenine Dinucleotide Reduced + Stearidonoyl Coenzyme A in the mitochondrion. Beta oxidation  fatty acid, encoded by Acads or Acadm.
- 9 Water + 9 Coenzyme A + 9 Nicotinamide Adenine Dinucleotide + 5 Flavin Adenine Dinucleotide Oxidized + (8Z,11Z,14Z,17Z)-Eicosatetraenoyl Coenzyme A => 9 Proton + 9 Nicotinamide Adenine Dinucleotide - Reduced + 10 Acetyl Coenzyme A + 5 Flavin Adenine Dinucleotide Reduced in the mitochondrion. Enoyl Coenzyme A Hydratase, encoded by Acaa1b or Hsd17b10 or Acadvl or Hadha or Acadl or Acadm or Echs1 or Hadhb or Hadh or Acaa2 or Acad9.
- Water + Coenzyme A + Nicotinamide Adenine Dinucleotide + 4,8 Dimethylnonanoyl Coenzyme A => Proton + Nicotinamide Adenine Dinucleotide - Reduced + Acetyl Coenzyme A + 2,6 Dimethylheptanoyl Coenzyme A in the mitochondrion. Beta oxidation of long chain fatty acid, encoded by Acadm.
- Flavin Adenine Dinucleotide Oxidized + 4,8 Dimethylnonanoyl Coenzyme A => 2 Proton + Flavin Adenine Dinucleotide Reduced + 4(R),8-Dimethyl-Trans-2-Nonenoyl Coenzyme A in the mitochondrion. Medium-Chain Acyl Coenzyme A Dehydrogenase, encoded by Acadl or Acadm.
- Water + 4(R),8-Dimethyl-Trans-2-Nonenoyl Coenzyme A <=> 3(S)-Hydroxy-4(R),8-Dimethyl-Nonanoyl Coenzyme A in the mitochondrion. Enoyl Coenzyme A Hydratase, encoded by Echs1 or Hadha or Ehhadh or Hadhb.
- Nicotinamide Adenine Dinucleotide + 3(S)-Hydroxy-4(R),8-Dimethyl-Nonanoyl Coenzyme A <=> Proton + Nicotinamide Adenine Dinucleotide - Reduced + 3-Oxo-4(R),8-Dimethyl-Nonanoyl Coenzyme A in the mitochondrion. 3-Hydroxyacyl Coenzyme A Dehydrogenase, encoded by Hadha or Hsd17b4 or Ehhadh or Hadh or Hsd17b10 or Hadhb.
- Water + Coenzyme A + Nicotinamide Adenine Dinucleotide + Flavin Adenine Dinucleotide Oxidized + Dihomo-Gamma-Linolenyl Coenzyme A => Proton + Nicotinamide Adenine Dinucleotide - Reduced + Acetyl Coenzyme A + Flavin Adenine Dinucleotide Reduced + Gamma-Linolenoyl Coenzyme A in the mitochondrion. Beta oxidation of fatty acid, encoded by Acads or Acadm.
- 2 Water + 2 Coenzyme A + 2 Nicotinamide Adenine Dinucleotide + (4Z,7Z,10Z,13Z,16Z)-Docosapentaenoyl Coenzyme A => 2 Proton + 2 Nicotinamide Adenine Dinucleotide - Reduced + 2 Acetyl Coenzyme A + Gamma-Linolenoyl Coenzyme A in the mitochondrion. Beta oxidation of fatty acid, encoded by Acadm or Acads.
- Oxygen + Water + Coenzyme A + Nicotinamide Adenine Dinucleotide + (4Z,7Z,10Z,13Z,16Z)-Docosapentaenoyl Coenzyme A => Proton + Nicotinamide Adenine Dinucleotide - Reduced + Acetyl Coenzyme A + Hydrogen Peroxide + Eicosa-5,8,11,14,17-All-Cis-Pentaenoyl Coenzyme A in the mitochondrion. Beta oxidation of long chain fatty acid, encoded by Acads or Acadm.